Cardiolipin Biosynthesis CL(10:0/i-16:0/a-17:0/20:0) (SMP0181768, PW183460)

Organism: Homo sapiens
Category: Metabolic

Summary
Cardiolipin (CL) is an important component of the inner mitochondrial membrane where it constitutes about 20% of the total lipid composition. It is essential for the optimal function of numerous enzymes that are involved in mitochondrial energy metabolism (Wikipedia). Cardiolipin biosynthesis occurs mainly in the mitochondria, but there also exists an alternative synthesis route for CDP-diacylglycerol that takes place in the endoplasmic reticulum. This second route may supplement this pathway. All membrane-localized enzymes are coloured dark green in the image. First, dihydroxyacetone phosphate (or glycerone phosphate) from glycolysis is used by the cytosolic enzyme glycerol-3-phosphate dehydrogenase [NAD(+)] to synthesize sn-glycerol 3-phosphate. Second, the mitochondrial outer membrane enzyme glycerol-3-phosphate acyltransferase esterifies an acyl-group to the sn-1 position of sn-glycerol 3-phosphate to form 1-acyl-sn-glycerol 3-phosphate (lysophosphatidic acid or LPA). Third, the enzyme 1-acyl-sn-glycerol-3-phosphate acyltransferase converts LPA into phosphatidic acid (PA or 1,2-diacyl-sn-glycerol 3-phosphate) by esterifying an acyl-group to the sn-2 position of the glycerol backbone. PA is then transferred to the inner mitochondrial membrane to continue cardiolipin synthesis. Fourth, magnesium-dependent phosphatidate cytidylyltransferase catalyzes the conversion of PA into CDP-diacylglycerol. Fifth, CDP-diacylglycerol--glycerol-3-phosphate 3-phosphatidyltransferase synthesizes phosphatidylglycerophosphate (PGP). Sixth, phosphatidylglycerophosphatase and protein-tyrosine phosphatase dephosphorylates PGP to form phosphatidylglycerol (PG). Last, cardiolipin synthase catalyzes the synthesis of cardiolipin by transferring a phosphatidyl group from a second CDP-diacylglycerol to PG. It requires a divalent metal cation cofactor.

References
PMID 16678169, PMID 21173190, PMID 22409430, PMID 18238778, PMID 16460752, PMID 24549054, PMID 7772607, PMID 14702039, PMID 17974005